KBase model GCF_000011805.1: Glycerolipid metabolism
Organism: Aliivibrio fischeri ES114
3 reactions and 4 genes.
The model file names no subsystems; reactions are grouped by the subsystem or pathway that their identifiers have in BiGG, VMH, KEGG or MetaCyc, so a group may be only a fragment of its pathway.

reaction | equation | compartment | EC | gene rule | PMID
ATP:glycerol 3-phosphotransferase | ATP + Glycerol <-> ADP + H+ + Glycerol-3-phosphate | cytosol | 2.7.1.30 | glpK | -
Glycerol:NAD+ oxidoreductase | NAD + Glycerol <-> NADH + H+ + D-Glyceraldehyde | cytosol | 1.1.1.-, 1.1.1.1, 1.1.1.21 | yiaY and adhE | -
D-Glyceraldehyde:NAD+ oxidoreductase | H2O + NAD + D-Glyceraldehyde -> NADH + 2 H+ + Glycerate | cytosol | 1.2.1.3 | VF_RS08740 | -